B22L (wtscott31/megasphaera-mjr8396c-gem): pyrimidine deoxyribonucleotides de novo biosynthesis II
Organism: an organism or community that the file does not name
26 reactions and 6 genes.

1. NAD+ phosphohydrolase (rxn00076_c0), EC 3.6.1.23, 3.6.1.9
   H2O + NAD => 2 H+ + AMP + Nicotinamide ribonucleotide  (cytosol)
   Genes: NZ_CP007443_1_1067 or NZ_CP007443_1_1630

2. ATP:5-hydroxymethyldeoxycytidylate phosphotransferase (rxn00108_c0), EC 2.7.4.12, 2.7.4.13, 2.7.4.9
   ADP + 2'-Deoxy-5-hydroxymethylcytidine-5'-diphosphate <=> H+ + ATP + 5-Hydroxymethyldeoxycytidylate  (cytosol)
   Genes: NZ_CP007443_1_171

3. FAD nucleotidohydrolase (rxn00121_c0), EC 3.6.1.23, 3.6.1.9
   H2O + FAD => 2 H+ + AMP + FMN  (cytosol)
   Genes: NZ_CP007443_1_1067 or NZ_CP007443_1_1630

4. TMDSf (rxn11007_c0), EC 2.1.1.45
   5-10-Methylenetetrahydrofolate + dUMP + FMNH2 <=> H+ + FMN + Tetrahydrofolate + dTMP  (cytosol)
   Genes: NZ_CP007443_1_397

5. ATP:dTMP phosphotransferase (rxn01513_c0), EC 2.7.4.12, 2.7.4.13, 2.7.4.9
   H+ + ATP + dTMP <=> ADP + dTDP  (cytosol)
   Genes: NZ_CP007443_1_171

6. UDP-glucose glucophosphohydrolase (rxn00212_c0), EC 3.6.1.23, 3.6.1.9
   H2O + UDP-glucose => 2 H+ + UMP + Glucose-1-phosphate  (cytosol)
   Genes: NZ_CP007443_1_1067 or NZ_CP007443_1_1630

7. GTP diphosphohydrolase (diphosphate-forming) (rxn00301_c0), EC 3.6.1.23, 3.6.1.9
   H2O + GTP => PPi + 2 H+ + GMP  (cytosol)
   Genes: NZ_CP007443_1_1067 or NZ_CP007443_1_1630

8. 3'-phosphoadenylyl-sulfate sulfohydrolase (rxn00359_c0), EC 3.6.1.23, 3.6.1.9
   H2O + 3-phosphoadenylylsulfate => 2 H+ + Adenosine 3-5-bisphosphate + Sulfate  (cytosol)
   Genes: NZ_CP007443_1_1067 or NZ_CP007443_1_1630

9. Uridine triphosphate pyrophosphohydrolase (rxn00463_c0), EC 3.6.1.23, 3.6.1.9
   H2O + UTP => PPi + 2 H+ + UMP  (cytosol)
   Genes: NZ_CP007443_1_1067 or NZ_CP007443_1_1630

10. Inosine 5'-triphosphate pyrophosphohydrolase (rxn00514_c0), EC 3.6.1.23, 3.6.1.9
   H2O + ITP => PPi + 2 H+ + IMP  (cytosol)
   Genes: NZ_CP007443_1_1067 or NZ_CP007443_1_1630

11. XTP pyrophosphohydrolase (rxn01962_c0), EC 3.6.1.23, 3.6.1.9
   H2O + XTP => PPi + 2 H+ + XMP  (cytosol)
   Genes: NZ_CP007443_1_1067 or NZ_CP007443_1_1630

12. Deamino-NAD+ nucleotidohydrolase (rxn02154_c0), EC 3.6.1.23, 3.6.1.9
   H2O + Deamido-NAD => 2 H+ + AMP + Nicotinate ribonucleotide  (cytosol)
   Genes: NZ_CP007443_1_1067 or NZ_CP007443_1_1630

13. Dephospho-CoA nucleotidohydrolase (rxn02176_c0), EC 3.6.1.23, 3.6.1.9
   H2O + Dephospho-CoA => 2 H+ + AMP + Phosphopantetheine  (cytosol)
   Genes: NZ_CP007443_1_1067 or NZ_CP007443_1_1630

14. 2'-Deoxyinosine-5'-triphosphate pyrophosphohydrolase (rxn02518_c0), EC 3.6.1.23, 3.6.1.9
   H2O + dITP => PPi + 2 H+ + dIMP  (cytosol)
   Genes: NZ_CP007443_1_1067 or NZ_CP007443_1_1630

15. Dinucleotide nucleotidohydrolase (rxn05763_c0), EC 3.6.1.23, 3.6.1.9
   H2O + Dinucleotide => 2 Mononucleotide  (cytosol)
   Genes: NZ_CP007443_1_1067 or NZ_CP007443_1_1630

16. ATP:deoxynucleoside-phosphate phosphotransferase (rxn06630_c0), EC 2.7.4.12, 2.7.4.13, 2.7.4.9
   ATP + Deoxynucleoside phosphate <=> ADP + Deoxynucleoside diphosphate  (cytosol)
   Genes: NZ_CP007443_1_171

17. inosine triphosphate pyrophosphatase (rxn11771_c0), EC 3.6.1.23, 3.6.1.9
   H2O + 6-Thioinosine-5'-triphosphate => PPi + H+ + 6-Thioinosine 5'-monophosphate  (cytosol)
   Genes: NZ_CP007443_1_1067 or NZ_CP007443_1_1630

18. Anaerobic Adenosine desoxribonucleotide-triphosphate reductase (rxn90013_c0), EC 1.1.98.6
   H+ + ATP + Formate => H2O + CO2 + dATP  (cytosol)
   Genes: NZ_CP007443_1_1668

19. Anaerobic Cytosine desoxribonucleotide-triphosphate reductase (rxn90014_c0), EC 1.1.98.6
   H+ + Formate + CTP => H2O + CO2 + dCTP  (cytosol)
   Genes: NZ_CP007443_1_1668

20. Anaerobic Guanine desoxribonucleotide-triphosphate reductase (rxn90015_c0), EC 1.1.98.6
   H+ + Formate + GTP => H2O + CO2 + dGTP  (cytosol)
   Genes: NZ_CP007443_1_1668

21. 2'-Deoxyguanosine 5'-triphosphate diphosphohydrolase (rxn01351_c0), EC 3.6.1.23, 3.6.1.9
   H2O + dGTP => PPi + 2 H+ + dGMP  (cytosol)
   Genes: NZ_CP007443_1_1067 or NZ_CP007443_1_1630

22. ATP:(d)GMP phosphotransferase (rxn01509_c0), EC 2.7.4.12, 2.7.4.13, 2.7.4.9
   H+ + ATP + dGMP <=> ADP + dGDP  (cytosol)
   Genes: NZ_CP007443_1_171 or NZ_CP007443_1_559

23. Anaerobic Uridine desoxribonucleotide-triphosphate reductase (rxn90016_c0), EC 1.1.98.6
   H+ + Formate + UTP => H2O + CO2 + dUTP  (cytosol)
   Genes: NZ_CP007443_1_1668

24. dUTP nucleotidohydrolase (rxn01519_c0), EC 3.6.1.23, 3.6.1.9
   H2O + dUTP => PPi + 2 H+ + dUMP  (cytosol)
   Genes: NZ_CP007443_1_1067 or NZ_CP007443_1_1630

25. ATP:dUMP phosphotransferase (rxn01517_c0), EC 2.7.4.12, 2.7.4.13, 2.7.4.9
   H+ + ATP + dUMP <=> ADP + dUDP  (cytosol)
   Genes: NZ_CP007443_1_171

26. 5,10-Methylenetetrahydrofolate:dUMP C-methyltransferase (rxn01520_c0), EC 2.1.1.45
   5-10-Methylenetetrahydrofolate + dUMP => Dihydrofolate + dTMP  (cytosol)
   Genes: NZ_CP007443_1_397